Citrate cycle (TCA cycle) - Lysinibacillus sp. RS11
KEGG pathway lyr00020
Organism: Lysinibacillus sp. RS11 (Prokaryotes > Bacteria > Bacilli > Lysinibacillus)
Derived from the reference map by orthology, which does not show that the pathway is active here.
Only part of this genome's gene assignments is listed here.
Class: Metabolism > Carbohydrate metabolism

## Citrate cycle, second carbon oxidation, 2-oxoglutarate => oxaloacetate (module M00011, complete in this genome)
1. 2-Oxoglutarate + Enzyme N6-(lipoyl)lysine => [Dihydrolipoyllysine-residue succinyltransferase] S-succinyldihydrolipoyllysine. Reaction R00621 then R03316 or R01700.
2. [Dihydrolipoyllysine-residue succinyltransferase] S-succinyldihydrolipoyllysine <=> Succinyl-CoA + Enzyme N6-(dihydrolipoyl)lysine. Succinyl-CoA + Enzyme N6-(dihydrolipoyl)lysine <=> CoA + [Dihydrolipoyllysine-residue succinyltransferase] S-succinyldihydrolipoyllysine (R02570, EC 2.3.1.61). Catalysed by 2-oxoglutarate dehydrogenase E2 component (dihydrolipoamide succinyltransferase): odhB (AB9L17_11980).
3. Enzyme N6-(dihydrolipoyl)lysine <=> Enzyme N6-(lipoyl)lysine. Enzyme N6-(dihydrolipoyl)lysine + NAD+ <=> Enzyme N6-(lipoyl)lysine + NADH + H+ (R07618, EC 1.8.1.4). Catalysed by dihydrolipoyl dehydrogenase: lpdA (AB9L17_04370), lpdA (AB9L17_04755), lpdA (AB9L17_15150).
Alternative to steps 1-2: 2-Oxoglutarate <=> Succinyl-CoA. 2 Reduced ferredoxin + Succinyl-CoA + CO2 + 2 H+ <=> 2 Oxidized ferredoxin + 2-Oxoglutarate + CoA (R01197, EC 1.2.7.11, 1.2.7.3). Catalysed by 2-oxoglutarate/2-oxoacid ferredoxin oxidoreductase subunit beta: AB9L17_06110.
4. Succinyl-CoA <=> Succinate. ATP + Succinate + CoA <=> ADP + Orthophosphate + Succinyl-CoA (R00405, EC 6.2.1.5). Catalysed by succinyl-CoA synthetase alpha subunit: sucD (AB9L17_05600); succinyl-CoA synthetase beta subunit: sucC (AB9L17_05595).
5. Succinate <=> Fumarate. Quinone + Succinate <=> Hydroquinone + Fumarate (R02164, EC 1.3.5.1). Catalysed by succinate dehydrogenase flavoprotein subunit: sdhA (AB9L17_18365); succinate dehydrogenase iron-sulfur subunit: sdhB (AB9L17_18360).
6. Fumarate <=> (S)-Malate. (S)-Malate <=> Fumarate + H2O (R01082, EC 4.2.1.2). Catalysed by fumarate hydratase, class II: fumC (AB9L17_09670).
7. (S)-Malate <=> Oxaloacetate. (S)-Malate + NAD+ <=> Oxaloacetate + NADH + H+ (R00342, EC 1.1.1.37). Catalysed by malate dehydrogenase: mdh (AB9L17_08030), mdh (AB9L17_18725).

## Citrate cycle, first carbon oxidation, oxaloacetate => 2-oxoglutarate (module M00010, complete in this genome)
1. Oxaloacetate + Acetyl-CoA <=> Citrate. Citrate + CoA <=> Acetyl-CoA + H2O + Oxaloacetate (R00351, EC 2.3.3.5). Catalysed by 2-methylcitrate synthase: citZ (AB9L17_18735).
2. Citrate <=> Isocitrate. Reaction R01325 then R01900 or R01324.
3. Isocitrate => 2-Oxoglutarate. Isocitrate + NADP+ <=> Oxalosuccinate + NADPH + H+ (R01899, EC 1.1.1.42). Catalysed by isocitrate dehydrogenase: icd (AB9L17_18730). Then: Oxalosuccinate <=> 2-Oxoglutarate + CO2 (R00268, EC 1.1.1.42). Catalysed by isocitrate dehydrogenase: icd. Alternatively: Isocitrate + NADP+ <=> 2-Oxoglutarate + CO2 + NADPH + H+ (R00267, EC 1.1.1.42). Catalysed by isocitrate dehydrogenase: icd.

## Further reactions
Pyruvate <=> Acetyl-CoA. 2 Reduced ferredoxin + Acetyl-CoA + CO2 + 2 H+ <=> 2 Oxidized ferredoxin + Pyruvate + CoA (R01196, EC 1.2.7.11). Catalysed by 2-oxoglutarate/2-oxoacid ferredoxin oxidoreductase subunit beta: AB9L17_06110.
Pyruvate + Thiamin diphosphate => 2-(alpha-Hydroxyethyl)thiamine diphosphate. Pyruvate + Thiamin diphosphate <=> 2-(alpha-Hydroxyethyl)thiamine diphosphate + CO2 (R00014, EC 1.2.4.1). Catalysed by pyruvate dehydrogenase E1 component subunit alpha: pdhA (AB9L17_04740).
2-(alpha-Hydroxyethyl)thiamine diphosphate + Enzyme N6-(lipoyl)lysine <=> [Dihydrolipoyllysine-residue acetyltransferase] S-acetyldihydrolipoyllysine + Thiamin diphosphate (R03270, EC 1.2.4.1). Catalysed by pyruvate dehydrogenase E1 component subunit alpha: pdhA.
Oxaloacetate => Phosphoenolpyruvate. ATP + Oxaloacetate <=> ADP + Phosphoenolpyruvate + CO2 (R00341, EC 4.1.1.49). Catalysed by phosphoenolpyruvate carboxykinase (ATP): pckA (AB9L17_19305).
Pyruvate => Oxaloacetate. ATP + Pyruvate + HCO3- <=> ADP + Orthophosphate + Oxaloacetate (R00344, EC 6.4.1.1). Catalysed by pyruvate carboxylase: pyc (AB9L17_04865).

## Modules complete in this genome
Citrate cycle, first carbon oxidation, oxaloacetate => 2-oxoglutarate (M00010)
Citrate cycle, second carbon oxidation, 2-oxoglutarate => oxaloacetate (M00011)
Gluconeogenesis, oxaloacetate => fructose-6P (M00003)
